A KEGG organism pathway
Organism: Carassius auratus (goldfish) (Eukaryotes > Animals > Fishes > Cypriniformes) (part 3 of 3)
Derived from the reference map by orthology, which does not show that the pathway is active here.

Further reactions:
- N6-(L-1,3-Dicarboxypropyl)-L-lysine <=> L-Lysine. N6-(L-1,3-Dicarboxypropyl)-L-lysine + NADP+ + H2O <=> L-Lysine + 2-Oxoglutarate + NADPH + H+ (R00716, EC 1.5.1.8). Catalysed by alpha-aminoadipic semialdehyde synthase: aass.
- L-2-Aminoadipate <=> L-2-Aminoadipate 6-semialdehyde. L-2-Aminoadipate 6-semialdehyde + NAD+ + H2O <=> L-2-Aminoadipate + NADH + H+ (R03102, EC 1.2.1.31). Catalysed by aldehyde dehydrogenase family 7 member A1: aldh7a1.
- L-2-Aminoadipate <=> L-2-Aminoadipate 6-semialdehyde. L-2-Aminoadipate 6-semialdehyde + NADP+ + H2O <=> L-2-Aminoadipate + NADPH + H+ (R03103, EC 1.2.1.31). Catalysed by aldehyde dehydrogenase family 7 member A1: aldh7a1.
- Cephalosporin C <=> (7R)-7-(5-Carboxy-5-oxopentanoyl)aminocephalosporinate. Cephalosporin C + H2O + Oxygen <=> (7R)-7-(5-Carboxy-5-oxopentanoyl)aminocephalosporinate + Ammonia + Hydrogen peroxide (R07400, EC 1.4.3.3). Catalysed by D-amino-acid oxidase: 113048892, 113048893, 113048895, 113049018, 113049019, 113049020, 113072315, 113096071.
- S-Adenosyl-L-methionine <=> S-Adenosylmethioninamine. S-Adenosyl-L-methionine + H+ <=> S-Adenosylmethioninamine + CO2 (R00178, EC 4.1.1.50). Catalysed by S-adenosylmethionine decarboxylase: 113037678, 113063500.
- L-Arginine <=> Urea + L-Ornithine. L-Arginine + H2O <=> L-Ornithine + Urea (R00551, EC 3.5.3.1). Catalysed by arginase: 113056295, 113056707, arg1 (113111891), 113112585.
- L-Arginine <=> L-Citrulline. 2 L-Arginine + 4 Oxygen + 3 NADPH + 3 H+ <=> 2 Nitric oxide + 2 L-Citrulline + 3 NADP+ + 4 H2O (R00557, EC 1.14.13.39). Catalysed by nitric-oxide synthase, brain: 113068104, nos1 (113072250); nitric-oxide synthase, inducible: 113058570, 113075348, nos2a (113078755), 113114808.
- Propanoyl-CoA <=> (S)-Methylmalonyl-CoA. ATP + Propanoyl-CoA + HCO3- <=> ADP + Orthophosphate + (S)-Methylmalonyl-CoA (R01859, EC 6.4.1.3). Catalysed by propionyl-CoA carboxylase alpha subunit: pcca (113044387), 113071307; propionyl-CoA carboxylase beta subunit: pccb (113045916), 113116469.
- Isocitrate <=> 2-Oxoglutarate. Isocitrate + NAD+ <=> 2-Oxoglutarate + CO2 + NADH + H+ (R00709, EC 1.1.1.41). Catalysed by isocitrate dehydrogenase (NAD+): 113038769, 113043410, 113064099, 113067001, 113068940, 113069107.
- Isocitrate <=> Oxalosuccinate. Isocitrate + NADP+ <=> Oxalosuccinate + NADPH + H+ (R01899, EC 1.1.1.42). Catalysed by isocitrate dehydrogenase: 113053230, 113061623, 113077873, idh2 (113091621), 113108771.
- Oxalosuccinate <=> 2-Oxoglutarate. Oxalosuccinate <=> 2-Oxoglutarate + CO2 (R00268, EC 1.1.1.42). Catalysed by isocitrate dehydrogenase: 113053230, 113061623, 113077873, idh2, 113108771.
- (S)-Malate <=> Fumarate. (S)-Malate <=> Fumarate + H2O (R01082, EC 4.2.1.2). Catalysed by fumarate hydratase, class II: fh (113055881), 113111359.
- D-Glucose 1-phosphate <=> alpha-D-Glucose 6-phosphate (R00959, EC 5.4.2.2). Catalysed by phosphoglucomutase: 113038130, 113050561, 113100132; phosphoglucomutase / phosphopentomutase: 113044191, 113107312.
- alpha-D-Glucose 6-phosphate <=> beta-D-Glucose 6-phosphate (R02739, EC 5.3.1.9). Catalysed by glucose-6-phosphate isomerase: gpia (113043624), 113067210, gpib (113118095).
- beta-D-Glucose 6-phosphate <=> D-Glucono-1,5-lactone 6-phosphate. beta-D-Glucose 6-phosphate + NADP+ <=> D-Glucono-1,5-lactone 6-phosphate + NADPH + H+ (R02736, EC 1.1.1.363, 1.1.1.49). Catalysed by glucose-6-phosphate 1-dehydrogenase: g6pd (113041062), 113075748, 113092992; hexose-6-phosphate dehydrogenase: 113050323, h6pd (113096461).
- D-Glucono-1,5-lactone 6-phosphate <=> 6-Phospho-D-gluconate. D-Glucono-1,5-lactone 6-phosphate + H2O <=> 6-Phospho-D-gluconate (R02035, EC 3.1.1.31). Catalysed by 6-phosphogluconolactonase: 113051182, pgls (113095454); hexose-6-phosphate dehydrogenase: 113050323, h6pd.
- 6-Phospho-D-gluconate <=> D-Ribulose 5-phosphate. 6-Phospho-D-gluconate + NADP+ <=> D-Ribulose 5-phosphate + CO2 + NADPH + H+ (R01528, EC 1.1.1.44). Catalysed by 6-phosphogluconate dehydrogenase: pgd (113041478), 113065469, 113065536.
- 6-Phospho-D-gluconate <=> D-Ribulose 5-phosphate. 6-Phospho-D-gluconate + NAD+ <=> D-Ribulose 5-phosphate + CO2 + NADH + H+ (R10221, EC 1.1.1.343). Catalysed by 6-phosphogluconate dehydrogenase: pgd, 113065469, 113065536.
- beta-D-Glucose 6-phosphate <=> D-Glucono-1,5-lactone 6-phosphate. beta-D-Glucose 6-phosphate + NAD+ <=> D-Glucono-1,5-lactone 6-phosphate + NADH + H+ (R10907, EC 1.1.1.363). Catalysed by glucose-6-phosphate 1-dehydrogenase: g6pd, 113075748, 113092992.
- alpha-D-Glucose 6-phosphate <=> beta-D-Fructose 6-phosphate (R02740, EC 5.3.1.9). Catalysed by glucose-6-phosphate isomerase: gpia, 113067210, gpib.
- alpha-D-Glucose 6-phosphate <=> D-Fructose 6-phosphate (R13199, EC 5.3.1.9). Catalysed by glucose-6-phosphate isomerase: gpia, 113067210, gpib.
- D-Glucose 1-phosphate <=> D-Glucose 6-phosphate (R08639, EC 5.4.2.2). Catalysed by phosphoglucomutase: 113038130, 113050561, 113100132.
- D-Glucose 6-phosphate <=> D-Glucose. ATP + D-Glucose <=> ADP + D-Glucose 6-phosphate (R00299, EC 2.7.1.1, 2.7.1.2). Catalysed by hexokinase: 113048733, 113057139, hk2 (113071749), 113112726, 113112776, 113113258; glucokinase: gck (113070762), 113107749.
- D-Glucono-1,5-lactone <=> D-Gluconic acid. D-Glucono-1,5-lactone + H2O <=> D-Gluconic acid (R01519, EC 3.1.1.17). Catalysed by gluconolactonase: 113050879, rgn (113092184).
- D-Glucose 6-phosphate <=> D-Glucose. D-Glucose 6-phosphate + H2O <=> D-Glucose + Orthophosphate (R00303, EC 3.1.3.9). Catalysed by glucose-6-phosphatase: g6pc1b (113047171), g6pc1a.2 (113056355), g6pc1a.1 (113056356), g6pc3 (113056426), g6pc (113111951).
- D-Glucose 6-phosphate <=> D-Fructose 6-phosphate (R00771, EC 5.3.1.9). Catalysed by glucose-6-phosphate isomerase: gpia, 113067210, gpib.
- D-Glucose 6-phosphate <=> 1D-myo-Inositol 3-phosphate (R07324, EC 5.5.1.4). Catalysed by myo-inositol-1-phosphate synthase: 113045157, 113045206, 113112081, 113112368.
- 1D-myo-Inositol 3-phosphate <=> myo-Inositol. 1D-myo-Inositol 3-phosphate + H2O <=> myo-Inositol + Orthophosphate (R01187, EC 3.1.3.25). Catalysed by myo-inositol-1(or 4)-monophosphatase: impa1 (113045954), 113066333, impa2 (113066339).
- Starch <=> D-Glucose 1-phosphate. Starch + Orthophosphate <=> Amylose + D-Glucose 1-phosphate (R02111, EC 2.4.1.1). Catalysed by glycogen phosphorylase: pygl (113056806), 113064077, 113094588, 113105738, 113112470, pygb (113117200); glycogen debranching enzyme: 113045793, aglb (113093821), 113115849.
- Starch <=> Maltose + Dextrin. Starch <=> Dextrin + Maltose (R02112, EC 3.2.1.1). Catalysed by alpha-amylase: 113045771, 113060560, 113115701, 113117094, 113117116.
- Maltodextrin <=> Maltose. Maltodextrin + H2O <=> Maltose (R11262, EC 3.2.1.1). Catalysed by alpha-amylase: 113045771, 113060560, 113115701, 113117094, 113117116.
- alpha,alpha-Trehalose <=> D-Glucose. alpha,alpha-Trehalose + H2O <=> 2 D-Glucose (R00010, EC 3.2.1.28). Catalysed by alpha,alpha-trehalase: 113118692.
- Succinate <=> Succinyl-CoA. GTP + Succinate + CoA <=> GDP + Orthophosphate + Succinyl-CoA (R00432, EC 6.2.1.4). Catalysed by succinyl-CoA synthetase alpha subunit: 113069938, 113095142; succinyl-CoA synthetase beta subunit: 113050853, 113055171, 113092548, 113111021, 113111022.
- Succinate <=> Succinyl-CoA. ITP + Succinate + CoA <=> IDP + Orthophosphate + Succinyl-CoA (R00727, EC 6.2.1.4). Catalysed by succinyl-CoA synthetase alpha subunit: 113069938, 113095142; succinyl-CoA synthetase beta subunit: 113050853, 113055171, 113092548, 113111021, 113111022.
- Succinate <=> Fumarate. Quinone + Succinate <=> Hydroquinone + Fumarate (R02164, EC 1.3.5.1). Catalysed by succinate dehydrogenase (ubiquinone) flavoprotein subunit: sdha (113062609), 113119908; succinate dehydrogenase (ubiquinone) iron-sulfur subunit: 113039352, 113040348, 113045612, 113068921, 113076629; succinate dehydrogenase (ubiquinone) cytochrome b560 subunit: 113045083, 113120989; succinate dehydrogenase (ubiquinone) membrane anchor subunit: sdhda (113049958), 113058422, 113087501, sdhdb (113115102).
- L-Threonine <=> Glycine. L-Threonine <=> Glycine + Acetaldehyde (R00751, EC 4.1.2.48). Catalysed by threonine aldolase: 113055951, 113099923, tha1 (113111695).
- L-Threonine <=> 2-Oxobutanoate. L-Threonine <=> 2-Oxobutanoate + Ammonia (R00996, EC 4.3.1.19). Catalysed by threonine dehydratase: 113112295; L-serine/L-threonine ammonia-lyase: sdsl.
- Fe-coproporphyrin III <=> Coproporphyrin III. Fe-coproporphyrin III + 2 H+ <=> Coproporphyrin III + Fe2+ (R11329, EC 4.99.1.9). Catalysed by protoporphyrin/coproporphyrin ferrochelatase: fech.
- Aminofructose 6-phosphate <=> Iminoerythrose 4-phosphate. Aminofructose 6-phosphate + D-Ribose 5-phosphate <=> Iminoerythrose 4-phosphate + Sedoheptulose 7-phosphate (R06590, EC 2.2.1.1). Catalysed by transketolase: 113055478, 113069162, 113094719, tkta.
- Cadaverine <=> 5-Aminopentanal. Cadaverine + H2O + Oxygen <=> 5-Aminopentanal + Ammonia + Hydrogen peroxide (R06740, EC 1.4.3.21). Catalysed by primary-amine oxidase: 113045412, 113047167.
- AMP <=> ADP. ADP + H2O <=> AMP + Orthophosphate (R00122, EC 3.6.1.5). Catalysed by apyrase: 113050429, 113060097, entpd1, entpd8, 113111587, entpd3.
- AMP <=> ADP. ATP + AMP <=> 2 ADP (R00127, EC 2.7.4.3). Catalysed by adenylate kinase: 113039154, ak5 (113046006), ak5l (113050055), 113050565, ak7a (113062711), 113068064, 113068961, ak8 (113074330), 113079918, 113086799, 113091602, ak4 (113100079), ak7b (113117427), 113119414, 113119415; adenylate kinase: 113049409, 113091307; adenylate/nucleoside-diphosphate kinase: ak9.
- AMP <=> IMP. AMP + H2O <=> IMP + Ammonia (R00181, EC 3.5.4.6). Catalysed by AMP deaminase: 113040311, ampd3a (113051857), 113061509, 113064660, 113071751, 113083539, 113093939, 113098717, 113106979, 113107605, 113107708, 113118298.
- IMP <=> 1-(5'-Phosphoribosyl)-5-formamido-4-imidazolecarboxamide. IMP + H2O <=> 1-(5'-Phosphoribosyl)-5-formamido-4-imidazolecarboxamide (R01127, EC 3.5.4.10). Catalysed by phosphoribosylaminoimidazolecarboxamide formyltransferase / IMP cyclohydrolase: atic (113044582).
- IMP <=> Xanthosine 5'-phosphate. IMP + NAD+ + H2O <=> Xanthosine 5'-phosphate + NADH + H+ (R01130, EC 1.1.1.205). Catalysed by IMP dehydrogenase: 113048118, 113063234, 113073061, 113093961, impdh2 (113107259), 113107559, 113118192.
- Xanthosine 5'-phosphate <=> Xanthine. Xanthosine 5'-phosphate + Diphosphate <=> Xanthine + 5-Phospho-alpha-D-ribose 1-diphosphate (R02142, EC 2.4.2.8). Catalysed by hypoxanthine phosphoribosyltransferase: 113043785, 113057959, 113067248, 113113980.
- Xanthosine 5'-phosphate <=> Xanthosine. Xanthosine 5'-phosphate + H2O <=> Xanthosine + Orthophosphate (R02719, EC 3.1.3.5). Catalysed by 5'-nucleotidase: 113044415, 113054125, 113056830, 113056907, 113063383, 113067078, 113069280, 113088915, nt5c1aa (113091854), 113092332, 113097418, 113097420, 113106439, 113109698, nt5m (113112052), 113112628, nt5c1ab (113117104), 113119465, 113119483, 113121117, 113121195; 5'-nucleotidase: 113037735, nt5e (113063491).
- Xanthosine <=> Xanthine. Xanthosine + Orthophosphate <=> Xanthine + alpha-D-Ribose 1-phosphate (R02297, EC 2.4.2.1). Catalysed by purine-nucleoside phosphorylase: pnp5b (113045188), 113055639, 113059737, 113059751, 113096695, 113105882, pnp4a (113111353), 113111411, 113112183, pnp4b (113115984), pnp6 (113118407).
- AMP <=> ADP. Nucleoside triphosphate + AMP <=> NDP + ADP (R00333, EC 2.7.4.10). Catalysed by nucleoside-triphosphate--adenylate kinase: ak3 (113054063), 113109643, 113109668.
- L-Asparagine <=> L-Aspartate. L-Asparagine + H2O <=> L-Aspartate + Ammonia (R00485, EC 3.5.1.1). Catalysed by L-asparaginase / beta-aspartyl-peptidase: si:dkey-103j14.5 (113057026), 113077682, 113112645.
- Sulfate <=> Adenylyl sulfate. ATP + Sulfate <=> Diphosphate + Adenylyl sulfate (R00529, EC 2.7.7.4). Catalysed by 3'-phosphoadenosine 5'-phosphosulfate synthase: 113044030, 113044032, 113044282, 113056226, 113082377, papss2b (113111786), 113113676, 113117510.
- L-Asparagine <=> L-Aspartate. ATP + L-Aspartate + L-Glutamine + H2O <=> AMP + Diphosphate + L-Asparagine + L-Glutamate (R00578, EC 6.3.5.4). Catalysed by asparagine synthase (glutamine-hydrolysing): 113090838, 113119496.
- N-Acetylornithine <=> L-Ornithine. N-Acetylornithine + H2O <=> Acetate + L-Ornithine (R00669, EC 3.5.1.14). Catalysed by aminoacylase: acy1 (113039794), 113040498.
- (S)-Lactate <=> Pyruvate. (S)-Lactate + NAD+ <=> Pyruvate + NADH + H+ (R00703, EC 1.1.1.27). Catalysed by L-lactate dehydrogenase: ldha (113043598), 113048028, 113048182, 113063418, 113065294, ldhbb (113066580), 113067301.
- Ethanol <=> Acetaldehyde. Ethanol + NADP+ <=> Acetaldehyde + NADPH + H+ (R00746, EC 1.1.1.2). Catalysed by alcohol dehydrogenase (NADP+): akr1a1a (113078149), akr1a1b (113100807).
- Ethanol <=> Acetaldehyde. Ethanol + NAD+ <=> Acetaldehyde + NADH + H+ (R00754, EC 1.1.1.1). Catalysed by S-(hydroxymethyl)glutathione dehydrogenase / alcohol dehydrogenase: 113057075, adh8b (113057076), 113072161, 113091091, adh5l (113092923), 113092929, 113112835, 113114039, 113120144, 113120552.
- 5-Phosphoribosylamine <=> 5-Phospho-alpha-D-ribose 1-diphosphate. 5-Phosphoribosylamine + Diphosphate + L-Glutamate <=> L-Glutamine + 5-Phospho-alpha-D-ribose 1-diphosphate + H2O (R01072, EC 2.4.2.14). Catalysed by amidophosphoribosyltransferase: 113062927, 113100361, 113120975.
- L-Leucine <=> 4-Methyl-2-oxopentanoate. L-Leucine + 2-Oxoglutarate <=> 4-Methyl-2-oxopentanoate + L-Glutamate (R01090, EC 2.6.1.42). Catalysed by branched-chain amino acid aminotransferase: 113046709, 113047021, 113048036, 113069635.
- Butanoyl-CoA <=> Crotonoyl-CoA. Butanoyl-CoA + FAD <=> FADH2 + Crotonoyl-CoA (R01175, EC 1.3.3.6, 1.3.8.1, 1.3.8.7). Catalysed by acyl-CoA oxidase: acox1, acox3; butyryl-CoA dehydrogenase: acads (113110292); acyl-CoA dehydrogenase: acadm (113045937), 113117377; short-chain 2-methylacyl-CoA dehydrogenase: 113055802, 113055901.
- alpha-D-Glucose <=> beta-D-Glucose (R01602, EC 5.1.3.3). Catalysed by aldose 1-epimerase: galm (113057222).
- beta-D-Glucose <=> beta-D-Glucose 6-phosphate. ATP + beta-D-Glucose <=> ADP + beta-D-Glucose 6-phosphate (R01600, EC 2.7.1.1, 2.7.1.2). Catalysed by hexokinase: 113048733, 113057139, hk2, 113112726, 113112776, 113113258; glucokinase: gck, 113107749.
- beta-D-Glucose <=> beta-D-Glucose 6-phosphate. beta-D-Glucose + ADP <=> beta-D-Glucose 6-phosphate + AMP (R09086, EC 2.7.1.147). Catalysed by ADP-dependent glucokinase: 113060686, 113060917, 113066584, 113077194, 113098794, 113117650.
- alpha-D-Glucose <=> alpha-D-Glucose 6-phosphate. ATP + alpha-D-Glucose <=> ADP + alpha-D-Glucose 6-phosphate (R01786, EC 2.7.1.1, 2.7.1.2). Catalysed by hexokinase: 113048733, 113057139, hk2, 113112726, 113112776, 113113258; glucokinase: gck, 113107749.
- (S)-3-Hydroxybutanoyl-CoA <=> Acetoacetyl-CoA. (S)-3-Hydroxybutanoyl-CoA + NAD+ <=> Acetoacetyl-CoA + NADH + H+ (R01975, EC 1.1.1.35). Catalysed by 3-hydroxyacyl-CoA dehydrogenase: 113044021, 113044057; enoyl-CoA hydratase / 3-hydroxyacyl-CoA dehydrogenase / 3,2-trans-enoyl-CoA isomerase: ehhadh (113108839).
- 2-Hexaprenyl-3-methyl-5-hydroxy-6-methoxy-1,4-benzoquinone <=> Ubiquinone-6. 2-Hexaprenyl-3-methyl-5-hydroxy-6-methoxy-1,4-benzoquinone + S-Adenosyl-L-methionine <=> Ubiquinone-6 + S-Adenosyl-L-homocysteine (R02175, EC 2.1.1.64). Catalysed by polyprenyldihydroxybenzoate methyltransferase / 3-demethylubiquinol 3-O-methyltransferase: coq3, 113116766.
- Bilirubin <=> Bilirubin beta-diglucuronide. 2 UDP-glucuronate + Bilirubin <=> 2 UDP + Bilirubin beta-diglucuronide (R02389, EC 2.4.1.17). Catalysed by glucuronosyltransferase: 113043471, 113044516, 113044518, ugt5g1 (113052163), 113053498, ugt5g2 (113054196), 113055297, 113061393, 113061860, 113067952, 113067953, 113069010, 113077619, 113079117, 113080231, 113084829, 113084868, 113094264, 113094984, 113105871, 113108766, ugt5d1 (113109851), 113111066.
- Bilirubin beta-diglucuronide <=> D-Urobilinogen. Bilirubin beta-diglucuronide + 2 H2O + 3 Reduced acceptor <=> D-Urobilinogen + 2 D-Glucuronate + 3 Acceptor (R04979, EC 3.2.1.31). Catalysed by beta-glucuronidase: gusb (113068057), 113070710, 113070767.
- Bilirubin <=> Biliverdin. Bilirubin + NAD+ <=> Biliverdin + NADH + H+ (R02391, EC 1.3.1.24). Catalysed by biliverdin reductase: 113045342, 113113305; biliverdin reductase / flavin reductase: 113061728, 113082608, 113118645.
- Bilirubin <=> Biliverdin. Bilirubin + NADP+ <=> Biliverdin + NADPH + H+ (R02393, EC 1.3.1.24). Catalysed by biliverdin reductase: 113045342, 113113305; biliverdin reductase / flavin reductase: 113061728, 113082608, 113118645.
- Prunasin <=> Mandelonitrile. Prunasin + H2O <=> Mandelonitrile + D-Glucose (R02558, EC 3.2.1.21). Catalysed by beta-glucosidase: gba3.
- Long-chain acyl-CoA <=> Long-chain fatty acid. Long-chain acyl-CoA + H2O <=> Long-chain fatty acid + CoA (R09450, EC 3.1.2.2). Catalysed by acyl-coenzyme A thioesterase 1/2/4: 113062807, 113063080, 113070437; acyl-coenzyme A thioesterase THEM4: 113059639, 113069342, 113116219; acyl-coenzyme A thioesterase 7: 113039651, acot7 (113107844).
- Long-chain acyl-CoA <=> Long-chain alcohol. Long-chain acyl-CoA + 2 NADPH + 2 H+ <=> Long-chain alcohol + 2 NADP+ + CoA (R10104, EC 1.2.1.84). Catalysed by alcohol-forming fatty acyl-CoA reductase: far1 (113043108), 113048510, 113057017, 113059810, 113066721, 113066850.
- Prunasin <=> Amygdalin. Prunasin + D-Glucose <=> Amygdalin + H2O (R02985, EC 3.2.1.21). Catalysed by beta-glucosidase: gba3.
- (S)-3-Hydroxybutanoyl-CoA <=> Crotonoyl-CoA. (S)-3-Hydroxybutanoyl-CoA <=> Crotonoyl-CoA + H2O (R03026, EC 4.2.1.17). Catalysed by enoyl-CoA hydratase: echs1 (113056990), 113112716; enoyl-CoA hydratase / 3-hydroxyacyl-CoA dehydrogenase / 3,2-trans-enoyl-CoA isomerase: ehhadh; enoyl-CoA hydratase / long-chain 3-hydroxyacyl-CoA dehydrogenase: 113060497, hadhaa (113075076), hadhab (113117304).
- (S)-2-Methylbutanoyl-CoA <=> 2-Methylbut-2-enoyl-CoA. (S)-2-Methylbutanoyl-CoA + Acceptor <=> 2-Methylbut-2-enoyl-CoA + Reduced acceptor (R03172, EC 1.3.8.1, 1.3.8.5, 1.3.8.7). Catalysed by butyryl-CoA dehydrogenase: acads; acyl-CoA dehydrogenase: acadm, 113117377; short-chain 2-methylacyl-CoA dehydrogenase: 113055802, 113055901.
- Links (S)-2-Methylbutanoyl-CoA and CoA. (S)-2-Methylbutanoyl-CoA + Enzyme N6-(dihydrolipoyl)lysine <=> CoA + [Dihydrolipoyllysine-residue (2-methylpropanoyl)transferase] S-(2-methylbutanoyl)dihydrolipoyllysine (R03174, EC 2.3.1.168). Catalysed by 2-oxoisovalerate dehydrogenase E2 component (dihydrolipoyl transacylase): 113040124, 113046028, dbt (113064899).
- Lathosterol <=> 5alpha-Cholest-8-en-3beta-ol (R03353, EC 5.3.3.5). Catalysed by cholestenol Delta-isomerase: ebp.
- Calcidiol <=> Vitamin D3. Calcidiol + [Oxidized NADPH---hemoprotein reductase] + H2O <=> Vitamin D3 + [Reduced NADPH---hemoprotein reductase] + Oxygen (R03611, EC 1.14.14.24). Catalysed by vitamin D 25-hydroxylase: 113049462, 113052025.
- 5-Phosphoribosylamine <=> 5'-Phosphoribosylglycinamide. ATP + 5-Phosphoribosylamine + Glycine <=> ADP + Orthophosphate + 5'-Phosphoribosylglycinamide (R04144, EC 6.3.4.13). Catalysed by phosphoribosylamine--glycine ligase / phosphoribosylglycinamide formyltransferase / phosphoribosylformylglycinamidine cyclo-ligase: gart (113080559).
- 5'-Phosphoribosylglycinamide <=> 5'-Phosphoribosyl-N-formylglycinamide. 10-Formyltetrahydrofolate + 5'-Phosphoribosylglycinamide <=> Tetrahydrofolate + 5'-Phosphoribosyl-N-formylglycinamide (R04325, EC 2.1.2.2). Catalysed by phosphoribosylamine--glycine ligase / phosphoribosylglycinamide formyltransferase / phosphoribosylformylglycinamidine cyclo-ligase: gart.
- 5'-Phosphoribosyl-N-formylglycinamide <=> 2-(Formamido)-N1-(5'-phosphoribosyl)acetamidine. ATP + 5'-Phosphoribosyl-N-formylglycinamide + L-Glutamine + H2O <=> ADP + Orthophosphate + 2-(Formamido)-N1-(5'-phosphoribosyl)acetamidine + L-Glutamate (R04463, EC 6.3.5.3). Catalysed by phosphoribosylformylglycinamidine synthase: 113062928, 113120978.
- 2-(Formamido)-N1-(5'-phosphoribosyl)acetamidine <=> Aminoimidazole ribotide. ATP + 2-(Formamido)-N1-(5'-phosphoribosyl)acetamidine <=> ADP + Orthophosphate + Aminoimidazole ribotide (R04208, EC 6.3.3.1). Catalysed by phosphoribosylamine--glycine ligase / phosphoribosylglycinamide formyltransferase / phosphoribosylformylglycinamidine cyclo-ligase: gart.
- 1-(5-Phospho-D-ribosyl)-5-amino-4-imidazolecarboxylate <=> Aminoimidazole ribotide. 1-(5-Phospho-D-ribosyl)-5-amino-4-imidazolecarboxylate <=> Aminoimidazole ribotide + CO2 (R04209, EC 4.1.1.21). Catalysed by phosphoribosylaminoimidazole carboxylase / phosphoribosylaminoimidazole-succinocarboxamide synthase: 113062925, paics (113120971).
- 1-(5-Phospho-D-ribosyl)-5-amino-4-imidazolecarboxylate <=> 1-(5'-Phosphoribosyl)-5-amino-4-(N-succinocarboxamide)-imidazole. ATP + 1-(5-Phospho-D-ribosyl)-5-amino-4-imidazolecarboxylate + L-Aspartate <=> ADP + Orthophosphate + 1-(5'-Phosphoribosyl)-5-amino-4-(N-succinocarboxamide)-imidazole (R04591, EC 6.3.2.6). Catalysed by phosphoribosylaminoimidazole carboxylase / phosphoribosylaminoimidazole-succinocarboxamide synthase: 113062925, paics.
- 1-(5'-Phosphoribosyl)-5-amino-4-(N-succinocarboxamide)-imidazole <=> 1-(5'-Phosphoribosyl)-5-amino-4-imidazolecarboxamide. 1-(5'-Phosphoribosyl)-5-amino-4-(N-succinocarboxamide)-imidazole <=> Fumarate + 1-(5'-Phosphoribosyl)-5-amino-4-imidazolecarboxamide (R04559, EC 4.3.2.2). Catalysed by adenylosuccinate lyase: 113046738, 113047978.
- 1-(5'-Phosphoribosyl)-5-amino-4-imidazolecarboxamide <=> 1-(5'-Phosphoribosyl)-5-formamido-4-imidazolecarboxamide. 10-Formyltetrahydrofolate + 1-(5'-Phosphoribosyl)-5-amino-4-imidazolecarboxamide <=> Tetrahydrofolate + 1-(5'-Phosphoribosyl)-5-formamido-4-imidazolecarboxamide (R04560, EC 2.1.2.3). Catalysed by phosphoribosylaminoimidazolecarboxamide formyltransferase / IMP cyclohydrolase: atic.
- (2S,3S)-3-Hydroxy-2-methylbutanoyl-CoA <=> 2-Methylacetoacetyl-CoA. (2S,3S)-3-Hydroxy-2-methylbutanoyl-CoA + NAD+ <=> 2-Methylacetoacetyl-CoA + NADH + H+ (R04203, EC 1.1.1.178, 1.1.1.35). Catalysed by 3-hydroxyacyl-CoA dehydrogenase: 113044021, 113044057; enoyl-CoA hydratase / 3-hydroxyacyl-CoA dehydrogenase / 3,2-trans-enoyl-CoA isomerase: ehhadh; 3-hydroxyacyl-CoA dehydrogenase / 3-hydroxy-2-methylbutyryl-CoA dehydrogenase: hsd17b10 (113069104), 113094765.
- (2S,3S)-3-Hydroxy-2-methylbutanoyl-CoA <=> 2-Methylbut-2-enoyl-CoA. (2S,3S)-3-Hydroxy-2-methylbutanoyl-CoA <=> 2-Methylbut-2-enoyl-CoA + H2O (R04204, EC 4.2.1.17). Catalysed by enoyl-CoA hydratase: echs1, 113112716; enoyl-CoA hydratase / 3-hydroxyacyl-CoA dehydrogenase / 3,2-trans-enoyl-CoA isomerase: ehhadh; enoyl-CoA hydratase / long-chain 3-hydroxyacyl-CoA dehydrogenase: 113060497, hadhaa, hadhab.
- Lathosterol <=> 7-Dehydrocholesterol. Lathosterol + 2 Ferrocytochrome b5 + Oxygen + 2 H+ <=> 7-Dehydrocholesterol + 2 Ferricytochrome b5 + 2 H2O (R07215, EC 1.14.19.20). Catalysed by Delta7-sterol 5-desaturase: 113038585, 113078828, 113092286.
- 1,7-Dimethylxanthine <=> 5-Acetylamino-6-formylamino-3-methyluracil (R07940, EC 2.3.1.5). Catalysed by arylamine N-acetyltransferase: 113061297, 113078644, 113095182, 113106067, 113106068, 113118583.
- 1,7-Dimethylxanthine <=> 1,7-Dimethyluric acid. 1,7-Dimethylxanthine + Oxygen + H2O <=> 1,7-Dimethyluric acid + Hydrogen peroxide (R07977, EC 1.17.3.2). Catalysed by xanthine dehydrogenase/oxidase: 113060638, 113091723, xdh (113117257).
- alpha-D-Glucose <=> alpha-D-Glucose 6-phosphate. alpha-D-Glucose + ADP <=> alpha-D-Glucose 6-phosphate + AMP (R09085, EC 2.7.1.147). Catalysed by ADP-dependent glucokinase: 113060686, 113060917, 113066584, 113077194, 113098794, 113117650.
- Very-long-chain (3R)-3-hydroxyacyl-CoA <=> Very-long-chain 3-oxoacyl-CoA. Very-long-chain (3R)-3-hydroxyacyl-CoA + NADP+ <=> Very-long-chain 3-oxoacyl-CoA + NADPH + H+ (R10826, EC 1.1.1.330). Catalysed by 17beta-estradiol 17-dehydrogenase / very-long-chain 3-oxoacyl-CoA reductase: 113043362, 113049097, 113051348, 113066938, 113077428, 113106259.
- Very-long-chain (3R)-3-hydroxyacyl-CoA <=> Very-long-chain trans-2,3-dehydroacyl-CoA. Very-long-chain (3R)-3-hydroxyacyl-CoA <=> Very-long-chain trans-2,3-dehydroacyl-CoA + H2O (R10827, EC 4.2.1.134). Catalysed by very-long-chain (3R)-3-hydroxyacyl-CoA dehydratase: 113052266, 113053058, 113061459, 113069058, hacd1 (113074277), 113108403, 113118355.
- Very-long-chain trans-2,3-dehydroacyl-CoA <=> Very-long-chain acyl-CoA. Very-long-chain acyl-CoA + NADP+ <=> Very-long-chain trans-2,3-dehydroacyl-CoA + NADPH + H+ (R10828, EC 1.3.1.93). Catalysed by very-long-chain enoyl-CoA reductase: 113042176, 113051426, tecrl2a (113066137), 113067679, 113074513, 113097128, tecrl2b (113115733).
- UDP-glucose <=> D-Glucose 1-phosphate. UDP-glucose + H2O <=> UMP + D-Glucose 1-phosphate (R00287, EC 3.6.1.9). Catalysed by ectonucleotide pyrophosphatase/phosphodiesterase family member 1/3: 113062475, 113063407, 113121219.
- UDP-glucose <=> D-Glucose 1-phosphate. UTP + D-Glucose 1-phosphate <=> Diphosphate + UDP-glucose (R00289, EC 2.7.7.9). Catalysed by UTP--glucose-1-phosphate uridylyltransferase: 113044008, 113044115, 113046996, 113079380, 113095740, ugp2b (113117483).
- UDP-glucose <=> Amylose. UDP-glucose + Amylose <=> UDP + Amylose (R00292, EC 2.4.1.11). Catalysed by glycogen synthase: 113043441, gys1 (113046917), 113048027, 113048178, 113063430, 113065313; glycogenin: gyg1b (113042207), gyg2 (113044286), gyg1a (113045911), 113065923, 113116426.
- D-Fructose <=> D-Fructose 6-phosphate. ATP + D-Fructose <=> ADP + D-Fructose 6-phosphate (R00760, EC 2.7.1.1). Catalysed by hexokinase: 113048733, 113057139, hk2, 113112726, 113112776, 113113258.
- Sucrose <=> D-Fructose. Sucrose + H2O <=> D-Fructose + D-Glucose (R00801, EC 3.2.1.20). Catalysed by maltase-glucoamylase: 113068422, 113118133; lysosomal alpha-glucosidase: 113044520, gaa (113046664), 113094728; neutral alpha-glucosidase C: ganc (113117066).
- (S)-3-Methyl-2-oxopentanoic acid + Enzyme N6-(lipoyl)lysine <=> [Dihydrolipoyllysine-residue (2-methylpropanoyl)transferase] S-(2-methylbutanoyl)dihydrolipoyllysine + CO2 (R04225, EC 1.2.4.4). Catalysed by 2-oxoisovalerate dehydrogenase E1 component subunit alpha: 113061679, bckdha (113118455); 2-oxoisovalerate dehydrogenase E1 component subunit beta: 113060068.
- Episterol + 2 Ferrocytochrome b5 + Oxygen + 2 H+ <=> 5,7,24(28)-Ergostatrienol + 2 Ferricytochrome b5 + 2 H2O (R07505). Catalysed by Delta7-sterol 5-desaturase: 113038585, 113078828, 113092286.
- Enzyme N6-(dihydrolipoyl)lysine + NAD+ <=> Enzyme N6-(lipoyl)lysine + NADH + H+ (R07618, EC 1.8.1.4). Catalysed by dihydrolipoyl dehydrogenase: dld, 113066987.

Other genes on the map:
- pdhx (113067162): dihydrolipoamide dehydrogenase-binding protein of pyruvate dehydrogenase complex [K13997]
- 113068435: inositol monophosphatase 3-like [K15759; EC 3.1.3.7]
- bpnt2 (113115275): inositol monophosphatase 3 isoform X1 [K15759; EC 3.1.3.7]

The pathway described above: Biosynthesis of secondary metabolites - Carassius auratus (goldfish)
KEGG pathway caua01110

Modules complete in this genome:
- C10-C20 isoprenoid biosynthesis, non-plant eukaryotes (M00367)
- C5 isoprenoid biosynthesis, mevalonate pathway (M00095)
- Heme biosynthesis, animals and fungi, glycine => heme (M00868)
